A KEGG organism pathway
Organism: Serratia fonticola DSM 4576 (Prokaryotes > Bacteria > Enterobacteria > Serratia)
Genes are placed on KEGG's reference pathway by orthology. The organism may not use every step.

Interactions and regulation (reference wiring, genes placed by orthology)
* WN53_00785 [iscS] activates sseA.
* WN53_00785 [iscS] activates WN53_09465 [tusA].
* WN53_09465 [tusA] activates WN53_05895 [tusD].
* WN53_05895 [tusD] activates WN53_05890 [tusC] and WN53_18100 [tusE].
* WN53_18100 [tusE] activates mnmA by binding.
* moaD binds WN53_16970 [moeB].
* moaD activates moaE.
* WN53_00785 [iscS] activates WN53_16970 [moeB].
* WN53_05885 [tusB] activates WN53_05890 [tusC].
* WN53_00785 [iscS] activates WN53_14225 [thiI].
* WN53_14225 [thiI] binds WN53_09940 [thiF].
* WN53_09935 [thiS] activates WN53_09940 [thiF].

Genes
* WN53_00785: cysteine desulfurase [K04487; EC 2.8.1.7]
* sseA (WN53_16495): 3-mercaptopyruvate sulfurtransferase [K01011; EC 2.8.1.1, 2.8.1.2]
* WN53_09465: sulfur transfer protein SirA [K04085; EC 2.8.1.-]
* WN53_05885: sulfur transfer complex subunit TusB [K07237]
* WN53_05890: protein TusC [K07236]
* WN53_05895: sulfur transfer complex subunit TusD [K07235; EC 2.8.1.-]
* WN53_18100: sulfur transfer protein TusE [K11179; EC 2.8.1.-]
* mnmA (WN53_19490): tRNA 2-thiouridylase [K00566; EC 2.8.1.13]
* moaE (WN53_16060): molybdopterin guanine dinucleotide biosynthesis protein MoaE [K03635; EC 2.8.1.12]
* moaA (WN53_16040): molybdenum cofactor biosynthesis protein A [K03639; EC 4.1.99.22]
* moaD (WN53_16055): molybdopterin synthase small subunit [K03636]
* WN53_16970: molybdopterin-synthase adenylyltransferase [K21029; EC 2.7.7.80]
* moaC (WN53_16050): molybdenum cofactor biosynthesis protein MoaC [K03637; EC 4.6.1.17]
* mogA (WN53_11745): molybdenum cofactor biosynthesis protein MogA [K03831; EC 2.7.7.75]
* WN53_16045: molybdopterin biosynthesis protein B [K03638; EC 2.7.7.75]
* WN53_14225: tRNA s(4)U8 sulfurtransferase [K03151; EC 2.8.1.4]
* WN53_09935: thiamine biosynthesis protein ThiS [K03154]
* WN53_09940: molybdopterin-synthase adenylyltransferase [K03148; EC 2.7.7.73]

Name of this pathway: Sulfur relay system - Serratia fonticola DSM 4576
KEGG pathway sfw04122
Class: Genetic Information Processing > Folding, sorting and degradation

Ubiquitin and ubiquitin-like proteins (Ubls) are signalling messengers that control many cellular functions, such as cell proliferation, apoptosis, and DNA repair. It is suggested that Ub-protein modification evolved from prokaryotic sulfurtransfer systems. Molybdenum cofactor (Moco) and thiamin are sulfur-containing cofactors whose biosynthesis includes a key sulfur transfer step that uses unique sulfur carrier proteins, MoaD and ThiS. Ubiquitin, MoaD, and ThiS are all structurally related proteins whose C-termini are activated through adenylation by homologous E1-like enzymes. s2T biosynthesis may share similar chemistry with Moco and thiamin synthesis. In Saccharomyces cerevisiae, Urm1 and Uba4 function as part of a ubl protein conjugation system, though they have sequence homology to bacterial sulfur-transfer enzymes and the ability to function in sulfur transfer.
